One subsystem of The Consensus Genome-Scale Metabolic Model of Yeast (hongzhonglu/digital_cell_course), a genome-scale metabolic model of Saccharomyces cerevisiae S288C: 78 reactions.

reaction | equation | compartment | EC | gene rule | PMID
laurate transport, ER membrane-lipid particle | laurate [endoplasmic reticulum membrane] ⇌ laurate [lipid particle] | several | - | - | -
myristate transport, ER membrane-lipid particle | myristate [endoplasmic reticulum membrane] ⇌ myristate [lipid particle] | several | - | - | -
lignoceric acid transport, ER membrane-lipid particle | lignoceric acid [endoplasmic reticulum membrane] ⇌ lignoceric acid [lipid particle] | several | - | - | -
cerotic acid transport, ER membrane-lipid particle | cerotic acid [endoplasmic reticulum membrane] ⇌ cerotic acid [lipid particle] | several | - | - | -
TAG (1-16:0, 2-16:1, 3-16:0) transport, ER membrane-lipid particle | triglyceride (1-16:0, 2-16:1, 3-16:0) [endoplasmic reticulum membrane] ⇌ triglyceride (1-16:0, 2-16:1, 3-16:0) [lipid particle] | several | - | - | -
TAG (1-16:0, 2-16:1, 3-16:1) transport, ER membrane-lipid particle | triglyceride (1-16:0, 2-16:1, 3-16:1) [endoplasmic reticulum membrane] ⇌ triglyceride (1-16:0, 2-16:1, 3-16:1) [lipid particle] | several | - | - | -
TAG (1-16:0, 2-16:1, 3-18:0) transport, ER membrane-lipid particle | triglyceride (1-16:0, 2-16:1, 3-18:0) [endoplasmic reticulum membrane] ⇌ triglyceride (1-16:0, 2-16:1, 3-18:0) [lipid particle] | several | - | - | -
TAG (1-16:0, 2-16:1, 3-18:1) transport, ER membrane-lipid particle | triglyceride (1-16:0, 2-16:1, 3-18:1) [endoplasmic reticulum membrane] ⇌ triglyceride (1-16:0, 2-16:1, 3-18:1) [lipid particle] | several | - | - | -
TAG (1-16:1, 2-16:1, 3-16:0) transport, ER membrane-lipid particle | triglyceride (1-16:1, 2-16:1, 3-16:0) [endoplasmic reticulum membrane] ⇌ triglyceride (1-16:1, 2-16:1, 3-16:0) [lipid particle] | several | - | - | -
TAG (1-16:1, 2-16:1, 3-16:1) transport, ER membrane-lipid particle | triglyceride (1-16:1, 2-16:1, 3-16:1) [endoplasmic reticulum membrane] ⇌ triglyceride (1-16:1, 2-16:1, 3-16:1) [lipid particle] | several | - | - | -
TAG (1-16:1, 2-16:1, 3-18:0) transport, ER membrane-lipid particle | triglyceride (1-16:1, 2-16:1, 3-18:0) [endoplasmic reticulum membrane] ⇌ triglyceride (1-16:1, 2-16:1, 3-18:0) [lipid particle] | several | - | - | -
TAG (1-16:1, 2-16:1, 3-18:1) transport, ER membrane-lipid particle | triglyceride (1-16:1, 2-16:1, 3-18:1) [endoplasmic reticulum membrane] ⇌ triglyceride (1-16:1, 2-16:1, 3-18:1) [lipid particle] | several | - | - | -
TAG (1-18:0, 2-16:1, 3-16:0) transport, ER membrane-lipid particle | triglyceride (1-18:0, 2-16:1, 3-16:0) [endoplasmic reticulum membrane] ⇌ triglyceride (1-18:0, 2-16:1, 3-16:0) [lipid particle] | several | - | - | -
TAG (1-18:0, 2-16:1, 3-16:1) transport, ER membrane-lipid particle | triglyceride (1-18:0, 2-16:1, 3-16:1) [endoplasmic reticulum membrane] ⇌ triglyceride (1-18:0, 2-16:1, 3-16:1) [lipid particle] | several | - | - | -
TAG (1-18:0, 2-16:1, 3-18:0) transport, ER membrane-lipid particle | triglyceride (1-18:0, 2-16:1, 3-18:0) [endoplasmic reticulum membrane] ⇌ triglyceride (1-18:0, 2-16:1, 3-18:0) [lipid particle] | several | - | - | -
TAG (1-18:0, 2-16:1, 3-18:1) transport, ER membrane-lipid particle | triglyceride (1-18:0, 2-16:1, 3-18:1) [endoplasmic reticulum membrane] ⇌ triglyceride (1-18:0, 2-16:1, 3-18:1) [lipid particle] | several | - | - | -
TAG (1-18:1, 2-16:1, 3-16:0) transport, ER membrane-lipid particle | triglyceride (1-18:1, 2-16:1, 3-16:0) [endoplasmic reticulum membrane] ⇌ triglyceride (1-18:1, 2-16:1, 3-16:0) [lipid particle] | several | - | - | -
TAG (1-18:1, 2-16:1, 3-16:1) transport, ER membrane-lipid particle | triglyceride (1-18:1, 2-16:1, 3-16:1) [endoplasmic reticulum membrane] ⇌ triglyceride (1-18:1, 2-16:1, 3-16:1) [lipid particle] | several | - | - | -
TAG (1-18:1, 2-16:1, 3-18:0) transport, ER membrane-lipid particle | triglyceride (1-18:1, 2-16:1, 3-18:0) [endoplasmic reticulum membrane] ⇌ triglyceride (1-18:1, 2-16:1, 3-18:0) [lipid particle] | several | - | - | -
TAG (1-18:1, 2-16:1, 3-18:1) transport, ER membrane-lipid particle | triglyceride (1-18:1, 2-16:1, 3-18:1) [endoplasmic reticulum membrane] ⇌ triglyceride (1-18:1, 2-16:1, 3-18:1) [lipid particle] | several | - | - | -
TAG (1-16:0, 2-18:1, 3-16:0) transport, ER membrane-lipid particle | triglyceride (1-16:0, 2-18:1, 3-16:0) [endoplasmic reticulum membrane] ⇌ triglyceride (1-16:0, 2-18:1, 3-16:0) [lipid particle] | several | - | - | -
TAG (1-16:0, 2-18:1, 3-16:1) transport, ER membrane-lipid particle | triglyceride (1-16:0, 2-18:1, 3-16:1) [endoplasmic reticulum membrane] ⇌ triglyceride (1-16:0, 2-18:1, 3-16:1) [lipid particle] | several | - | - | -
TAG (1-16:0, 2-18:1, 3-18:0) transport, ER membrane-lipid particle | triglyceride (1-16:0, 2-18:1, 3-18:0) [endoplasmic reticulum membrane] ⇌ triglyceride (1-16:0, 2-18:1, 3-18:0) [lipid particle] | several | - | - | -
TAG (1-16:0, 2-18:1, 3-18:1) transport, ER membrane-lipid particle | triglyceride (1-16:0, 2-18:1, 3-18:1) [endoplasmic reticulum membrane] ⇌ triglyceride (1-16:0, 2-18:1, 3-18:1) [lipid particle] | several | - | - | -
TAG (1-16:1, 2-18:1, 3-16:0) transport, ER membrane-lipid particle | triglyceride (1-16:1, 2-18:1, 3-16:0) [endoplasmic reticulum membrane] ⇌ triglyceride (1-16:1, 2-18:1, 3-16:0) [lipid particle] | several | - | - | -
TAG (1-16:1, 2-18:1, 3-16:1) transport, ER membrane-lipid particle | triglyceride (1-16:1, 2-18:1, 3-16:1) [endoplasmic reticulum membrane] ⇌ triglyceride (1-16:1, 2-18:1, 3-16:1) [lipid particle] | several | - | - | -
TAG (1-16:1, 2-18:1, 3-18:0) transport, ER membrane-lipid particle | triglyceride (1-16:1, 2-18:1, 3-18:0) [endoplasmic reticulum membrane] ⇌ triglyceride (1-16:1, 2-18:1, 3-18:0) [lipid particle] | several | - | - | -
TAG (1-16:1, 2-18:1, 3-18:1) transport, ER membrane-lipid particle | triglyceride (1-16:1, 2-18:1, 3-18:1) [endoplasmic reticulum membrane] ⇌ triglyceride (1-16:1, 2-18:1, 3-18:1) [lipid particle] | several | - | - | -
TAG (1-18:0, 2-18:1, 3-16:0) transport, ER membrane-lipid particle | triglyceride (1-18:0, 2-18:1, 3-16:0) [endoplasmic reticulum membrane] ⇌ triglyceride (1-18:0, 2-18:1, 3-16:0) [lipid particle] | several | - | - | -
TAG (1-18:0, 2-18:1, 3-16:1) transport, ER membrane-lipid particle | triglyceride (1-18:0, 2-18:1, 3-16:1) [endoplasmic reticulum membrane] ⇌ triglyceride (1-18:0, 2-18:1, 3-16:1) [lipid particle] | several | - | - | -
TAG (1-18:0, 2-18:1, 3-18:0) transport, ER membrane-lipid particle | triglyceride (1-18:0, 2-18:1, 3-18:0) [endoplasmic reticulum membrane] ⇌ triglyceride (1-18:0, 2-18:1, 3-18:0) [lipid particle] | several | - | - | -
TAG (1-18:0, 2-18:1, 3-18:1) transport, ER membrane-lipid particle | triglyceride (1-18:0, 2-18:1, 3-18:1) [endoplasmic reticulum membrane] ⇌ triglyceride (1-18:0, 2-18:1, 3-18:1) [lipid particle] | several | - | - | -
TAG (1-18:1, 2-18:1, 3-16:0) transport, ER membrane-lipid particle | triglyceride (1-18:1, 2-18:1, 3-16:0) [endoplasmic reticulum membrane] ⇌ triglyceride (1-18:1, 2-18:1, 3-16:0) [lipid particle] | several | - | - | -
TAG (1-18:1, 2-18:1, 3-16:1) transport, ER membrane-lipid particle | triglyceride (1-18:1, 2-18:1, 3-16:1) [endoplasmic reticulum membrane] ⇌ triglyceride (1-18:1, 2-18:1, 3-16:1) [lipid particle] | several | - | - | -
TAG (1-18:1, 2-18:1, 3-18:0) transport, ER membrane-lipid particle | triglyceride (1-18:1, 2-18:1, 3-18:0) [endoplasmic reticulum membrane] ⇌ triglyceride (1-18:1, 2-18:1, 3-18:0) [lipid particle] | several | - | - | -
TAG (1-18:1, 2-18:1, 3-18:1) transport, ER membrane-lipid particle | triglyceride (1-18:1, 2-18:1, 3-18:1) [endoplasmic reticulum membrane] ⇌ triglyceride (1-18:1, 2-18:1, 3-18:1) [lipid particle] | several | - | - | -
episterol transport, ER membrane-lipid particle | episterol [endoplasmic reticulum membrane] ⇌ episterol [lipid particle] | several | - | - | -
fecosterol transport, ER membrane-lipid particle | fecosterol [endoplasmic reticulum membrane] ⇌ fecosterol [lipid particle] | several | - | - | -
lanosterol transport, ER membrane-lipid particle | lanosterol [endoplasmic reticulum membrane] ⇌ lanosterol [lipid particle] | several | - | - | -
zymosterol transport, ER membrane-lipid particle | zymosterol [endoplasmic reticulum membrane] ⇌ zymosterol [lipid particle] | several | - | - | -
ergosteryl palmitoleate transport, ER membrane-lipid particle | ergosteryl palmitoleate [endoplasmic reticulum membrane] ⇌ ergosteryl palmitoleate [lipid particle] | several | - | - | -
ergosteryl oleate transport, ER membrane-lipid particle | ergosteryl oleate [endoplasmic reticulum membrane] ⇌ ergosteryl oleate [lipid particle] | several | - | - | -
episteryl palmitoleate transport, ER membrane-lipid particle | episteryl palmitoleate [endoplasmic reticulum membrane] ⇌ episteryl palmitoleate [lipid particle] | several | - | - | -
episteryl oleate transport, ER membrane-lipid particle | episteryl oleate [endoplasmic reticulum membrane] ⇌ episteryl oleate [lipid particle] | several | - | - | -
fecosteryl palmitoleate transport, ER membrane-lipid particle | fecosteryl palmitoleate [endoplasmic reticulum membrane] ⇌ fecosteryl palmitoleate [lipid particle] | several | - | - | -
fecosteryl oleate transport, ER membrane-lipid particle | fecosteryl oleate [endoplasmic reticulum membrane] ⇌ fecosteryl oleate [lipid particle] | several | - | - | -
lanosteryl palmitoleate transport, ER membrane-lipid particle | lanosteryl palmitoleate [endoplasmic reticulum membrane] ⇌ lanosteryl palmitoleate [lipid particle] | several | - | - | -
lanosteryl oleate transport, ER membrane-lipid particle | lanosteryl oleate [endoplasmic reticulum membrane] ⇌ lanosteryl oleate [lipid particle] | several | - | - | -
zymosteryl palmitoleate transport, ER membrane-lipid particle | zymosteryl palmitoleate [endoplasmic reticulum membrane] ⇌ zymosteryl palmitoleate [lipid particle] | several | - | - | -
zymosteryl oleate transport, ER membrane-lipid particle | zymosteryl oleate [endoplasmic reticulum membrane] ⇌ zymosteryl oleate [lipid particle] | several | - | - | -
phosphatidylcholine (1-16:0, 2-16:1) transport, ER membrane-lipid particle | phosphatidylcholine (1-16:0, 2-16:1) [endoplasmic reticulum membrane] ⇌ phosphatidylcholine (1-16:0, 2-16:1) [lipid particle] | several | - | - | -
phosphatidylcholine (1-16:1, 2-16:1) transport, ER membrane-lipid particle | phosphatidylcholine (1-16:1, 2-16:1) [endoplasmic reticulum membrane] ⇌ phosphatidylcholine (1-16:1, 2-16:1) [lipid particle] | several | - | - | -
phosphatidylcholine (1-18:0, 2-16:1) transport, ER membrane-lipid particle | phosphatidylcholine (1-18:0, 2-16:1) [endoplasmic reticulum membrane] ⇌ phosphatidylcholine (1-18:0, 2-16:1) [lipid particle] | several | - | - | -
phosphatidylcholine (1-18:1, 2-16:1) transport, ER membrane-lipid particle | phosphatidylcholine (1-18:1, 2-16:1) [endoplasmic reticulum membrane] ⇌ phosphatidylcholine (1-18:1, 2-16:1) [lipid particle] | several | - | - | -
phosphatidylcholine (1-16:0, 2-18:1) transport, ER membrane-lipid particle | phosphatidylcholine (1-16:0, 2-18:1) [endoplasmic reticulum membrane] ⇌ phosphatidylcholine (1-16:0, 2-18:1) [lipid particle] | several | - | - | -
phosphatidylcholine (1-16:1, 2-18:1) transport, ER membrane-lipid particle | phosphatidylcholine (1-16:1, 2-18:1) [endoplasmic reticulum membrane] ⇌ phosphatidylcholine (1-16:1, 2-18:1) [lipid particle] | several | - | - | -
phosphatidylcholine (1-18:0, 2-18:1) transport, ER membrane-lipid particle | phosphatidylcholine (1-18:0, 2-18:1) [endoplasmic reticulum membrane] ⇌ phosphatidylcholine (1-18:0, 2-18:1) [lipid particle] | several | - | - | -
phosphatidylcholine (1-18:1, 2-18:1) transport, ER membrane-lipid particle | phosphatidylcholine (1-18:1, 2-18:1) [endoplasmic reticulum membrane] ⇌ phosphatidylcholine (1-18:1, 2-18:1) [lipid particle] | several | - | - | -
phosphatidylethanolamine (1-16:0, 2-16:1) transport, ER membrane-lipid particle | phosphatidylethanolamine (1-16:0, 2-16:1) [endoplasmic reticulum membrane] ⇌ phosphatidylethanolamine (1-16:0, 2-16:1) [lipid particle] | several | - | - | -
phosphatidylethanolamine (1-16:1, 2-16:1) transport, ER membrane-lipid particle | phosphatidylethanolamine (1-16:1, 2-16:1) [endoplasmic reticulum membrane] ⇌ phosphatidylethanolamine (1-16:1, 2-16:1) [lipid particle] | several | - | - | -
phosphatidylethanolamine (1-18:0, 2-16:1) transport, ER membrane-lipid particle | phosphatidylethanolamine (1-18:0, 2-16:1) [endoplasmic reticulum membrane] ⇌ phosphatidylethanolamine (1-18:0, 2-16:1) [lipid particle] | several | - | - | -
phosphatidylethanolamine (1-18:1, 2-16:1) transport, ER membrane-lipid particle | phosphatidylethanolamine (1-18:1, 2-16:1) [endoplasmic reticulum membrane] ⇌ phosphatidylethanolamine (1-18:1, 2-16:1) [lipid particle] | several | - | - | -
phosphatidylethanolamine (1-16:0, 2-18:1) transport, ER membrane-lipid particle | phosphatidylethanolamine (1-16:0, 2-18:1) [endoplasmic reticulum membrane] ⇌ phosphatidylethanolamine (1-16:0, 2-18:1) [lipid particle] | several | - | - | -
phosphatidylethanolamine (1-16:1, 2-18:1) transport, ER membrane-lipid particle | phosphatidylethanolamine (1-16:1, 2-18:1) [endoplasmic reticulum membrane] ⇌ phosphatidylethanolamine (1-16:1, 2-18:1) [lipid particle] | several | - | - | -
phosphatidylethanolamine (1-18:0, 2-18:1) transport, ER membrane-lipid particle | phosphatidylethanolamine (1-18:0, 2-18:1) [endoplasmic reticulum membrane] ⇌ phosphatidylethanolamine (1-18:0, 2-18:1) [lipid particle] | several | - | - | -
phosphatidylethanolamine (1-18:1, 2-18:1) transport, ER membrane-lipid particle | phosphatidylethanolamine (1-18:1, 2-18:1) [endoplasmic reticulum membrane] ⇌ phosphatidylethanolamine (1-18:1, 2-18:1) [lipid particle] | several | - | - | -
1-acylglycerophosphocholine (16:0) transport, ER membrane-lipid particle | 1-acylglycerophosphocholine (16:0) [endoplasmic reticulum membrane] ⇌ 1-acylglycerophosphocholine (16:0) [lipid particle] | several | - | - | -
1-acylglycerophosphocholine (16:1) transport, ER membrane-lipid particle | 1-acylglycerophosphocholine (16:1) [endoplasmic reticulum membrane] ⇌ 1-acylglycerophosphocholine (16:1) [lipid particle] | several | - | - | -
1-acylglycerophosphocholine (18:0) transport, ER membrane-lipid particle | 1-acylglycerophosphocholine (18:0) [endoplasmic reticulum membrane] ⇌ 1-acylglycerophosphocholine (18:0) [lipid particle] | several | - | - | -
1-acylglycerophosphocholine (18:1) transport, ER membrane-lipid particle | 1-acylglycerophosphocholine (18:1) [endoplasmic reticulum membrane] ⇌ 1-acylglycerophosphocholine (18:1) [lipid particle] | several | - | - | -
1-acylglycerophosphoethanolamine (16:0) transport, ER membrane-lipid particle | 1-acylglycerophosphoethanolamine (16:0) [endoplasmic reticulum membrane] ⇌ 1-acylglycerophosphoethanolamine (16:0) [lipid particle] | several | - | - | -
1-acylglycerophosphoethanolamine (16:1) transport, ER membrane-lipid particle | 1-acylglycerophosphoethanolamine (16:1) [endoplasmic reticulum membrane] ⇌ 1-acylglycerophosphoethanolamine (16:1) [lipid particle] | several | - | - | -
1-acylglycerophosphoethanolamine (18:0) transport, ER membrane-lipid particle | 1-acylglycerophosphoethanolamine (18:0) [endoplasmic reticulum membrane] ⇌ 1-acylglycerophosphoethanolamine (18:0) [lipid particle] | several | - | - | -
1-acylglycerophosphoethanolamine (18:1) transport, ER membrane-lipid particle | 1-acylglycerophosphoethanolamine (18:1) [endoplasmic reticulum membrane] ⇌ 1-acylglycerophosphoethanolamine (18:1) [lipid particle] | several | - | - | -
phosphatidate (1-16:0, 2-18:1) transport, lipid particle-ER membrane | phosphatidate (1-16:0, 2-18:1) [lipid particle] ⇌ phosphatidate (1-16:0, 2-18:1) [endoplasmic reticulum membrane] | several | - | - | -
phosphatidate (1-16:1, 2-18:1) transport, lipid particle-ER membrane | phosphatidate (1-16:1, 2-18:1) [lipid particle] ⇌ phosphatidate (1-16:1, 2-18:1) [endoplasmic reticulum membrane] | several | - | - | -
phosphatidate (1-18:0, 2-18:1) transport, lipid particle-ER membrane | phosphatidate (1-18:0, 2-18:1) [lipid particle] ⇌ phosphatidate (1-18:0, 2-18:1) [endoplasmic reticulum membrane] | several | - | - | -
phosphatidate (1-18:1, 2-18:1) transport, lipid particle-ER membrane | phosphatidate (1-18:1, 2-18:1) [lipid particle] ⇌ phosphatidate (1-18:1, 2-18:1) [endoplasmic reticulum membrane] | several | - | - | -

Subsystem: Transport [erm, lp]